One subsystem of Ruminococcus torques ATCC 27756 (cgj-tang/MAMBO_MCMC_run), a genome-scale metabolic model of [Ruminococcus] torques ATCC 27756: 3 reactions and 1 gene.
The model file names no subsystems; reactions are grouped by the subsystem or pathway that their identifiers have in BiGG, VMH, KEGG or MetaCyc, so a group may be only a fragment of its pathway.

1. GTP 7,8-8,9-dihydrolase Folate biosynthesis EC:3.5.4.16
   GTP + Water → Formamidopyrimidine nucleoside triphosphate  (cytosol)
   Genes: 0000000.0.peg.571 [g257]

2. 2-Amino-4-hydroxy-6-(erythro-1,2,3-trihydroxypropyl) dihydropteridine triphosphate 7,8-8,9-dihydrolase Folate biosynthesis EC:3.5.4.16
   7,8-dihydroneopterin 3'-triphosphate(4-) + Water → 2,5-Diamino-6-(5-triphosphoryl-3,4-trihydroxy-2-oxopentyl)- amino-4-oxopyrimidine  (cytosol)
   Genes: 0000000.0.peg.571 [g257]

3. GTP 7,8-8,9-dihydrolase Folate biosynthesis EC:3.5.4.16
   2,5-Diaminopyrimidine nucleoside triphosphate → 2,5-Diamino-6-(5-triphosphoryl-3,4-trihydroxy-2-oxopentyl)- amino-4-oxopyrimidine  (cytosol)
   Genes: 0000000.0.peg.571 [g257]

Subsystem: TETRAHYDROBIOPTERIN METABOLISM